One carbon pool by folate in Propionibacterium acnes TypeIA2 P.acn17
Subsystem of Path2Models BMID000000141752, a genome-scale metabolic model of Propionibacterium acnes TypeIA2 P.acn17. It holds 26 reactions and 20 genes.
The model assigns no subsystems; reactions are grouped by the KEGG pathway of their KEGG reaction, so a group may be only a fragment of its pathway. Arrows are two-way because the pipeline did not curate directions.

1. 5,10-Methylenetetrahydrofolate:dUMP C-methyltransferase (MNXR5095_i), EC 2.1.1.45
   (6R)-5,10-methylenetetrahydrofolate + dUMP <-> dTMP + dihydrofolate(2-)  (intracellular)
   Genes: TIA2EST22_08200 or MetaCyc_GJTL_1633_MONOMER
   KEGG R02101

2. 5,6,7,8-tetrahydrofolate:NAD+ oxidoreductase (MNXR14705_i), EC 1.5.1.3
   H(+) + NADH(2-) + dihydrofolate(2-) <-> (6S)-5,6,7,8-tetrahydrofolate + NAD(+)  (intracellular)
   Genes: TIA2EST22_08195
   KEGG R00936

3. dihydrofolate:NAD+ oxidoreductase (MNXR14999_i), EC 1.5.1.3
   H(+) + NADH(2-) + folate <-> dihydrofolate(2-) + NAD(+)  (intracellular)
   Genes: TIA2EST22_08195
   KEGG R02235

4. 5,6,7,8-tetrahydrofolate:NADP+ oxidoreductase (MNXR1561_i), EC 1.5.1.3
   H(+) + dihydrofolate(2-) + NADPH <-> NADP(+) + (6S)-5,6,7,8-tetrahydrofolate  (intracellular)
   Genes: TIA2EST22_08195 or MetaCyc_GJTL_1632_MONOMER
   KEGG R00939

5. dihydrofolate:NADP+ oxidoreductase (MNXR2269_i), EC 1.5.1.3
   H(+) + NADPH + folate <-> dihydrofolate(2-) + NADP(+)  (intracellular)
   Genes: TIA2EST22_08195
   KEGG R02236

6. 5-methyltetrahydrofolate:NADP+ oxidoreductase (MNXR3645_i), EC 1.5.1.20, 1.7.99.5
   H(+) + (6R)-5,10-methylenetetrahydrofolate + NADPH <-> 5-methyltetrahydrofolate(2-) + NADP(+)  (intracellular)
   Genes: TIA2EST22_03715
   KEGG R01224

7. 5-methyltetrahydrofolate:NAD+ oxidoreductase (MNXR3644_i), EC 1.5.1.20
   H(+) + NADH(2-) + (6R)-5,10-methylenetetrahydrofolate <-> 5-methyltetrahydrofolate(2-) + NAD(+)  (intracellular)
   Genes: TIA2EST22_03715
   KEGG R07168

8. 5-methyltetrahydrofolate:ferredoxin oxidoreductase (MNXR8683_i), EC 1.5.7.1
   2 H(+) + 2 reduced ferredoxin + (6R)-5,10-methylenetetrahydrofolate <-> 2 oxidized ferredoxin + 5-methyltetrahydrofolate(2-)  (intracellular)
   Genes: TIA2EST22_03715
   KEGG R01217

9. Trimethylsulfonium:tetrahydrofolate N-methyltransferase (MNXR15078_i), EC 2.1.1.19
   H(+) + 5-methyltetrahydrofolate(2-) + dimethyl sulfide <-> trimethylsulfonium + (6S)-5,6,7,8-tetrahydrofolate  (intracellular)
   KEGG R02573

10. 10-Formyltetrahydrofolate:5'-phosphoribosylglycinamide formyltransferase (MNXR2551_i), EC 2.1.2.2
   H(+) + N(2)-formyl-N(1)-(5-phospho-D-ribosyl)glycinamide(2-) + (6S)-5,6,7,8-tetrahydrofolate <-> 10-formyltetrahydrofolate(2-) + N(1)-(5-phospho-D-ribosyl)glycinamide(1-)  (intracellular)
   Genes: TIA2EST22_08585 or TIA2EST22_00230 or TIA2EST22_08580 or MetaCyc_GJTL_1708_MONOMER
   KEGG R04325

11. 10-Formyltetrahydrofolate:5'-phosphoribosyl-5-amino-4-imidazolecarboxamide formyltransferase (MNXR588_i), EC 2.1.2.3
   10-formyltetrahydrofolate(2-) + 5-amino-1-(5-phospho-D-ribosyl)imidazole-4-carboxamide(2-) <-> 5-formamido-1-(5-phospho-D-ribosyl)imidazole-4-carboxamide(2-) + (6S)-5,6,7,8-tetrahydrofolate  (intracellular)
   Genes: TIA2EST22_08580 or TIA2EST22_00230 or TIA2EST22_08585 or MetaCyc_GJTL_1707_MONOMER
   KEGG R04560

12. 5,10-Methylenetetrahydrofolate:glycine hydroxymethyltransferase (MNXR2619_i), EC 2.1.2.1
   (6R)-5,10-methylenetetrahydrofolate + H2O + glycine <-> L-serine + (6S)-5,6,7,8-tetrahydrofolate  (intracellular)
   Genes: TIA2EST22_01855 or TIA2EST22_03765 or MetaCyc_GJTL_357_MONOMER
   KEGG R00945

13. S-aminomethyldihydrolipoylprotein:(6S)-tetrahydrofolate aminomethyltransferase (ammonia-forming) (MNXR55550_i), EC 2.1.2.10
   NH4(+) + dihydrolipoylprotein + (6R)-5,10-methylenetetrahydrofolate <-> (6S)-5,6,7,8-tetrahydrofolate + S(8)-aminomethyldihydrolipoylprotein  (intracellular)
   Genes: TIA2EST22_03765 or TIA2EST22_01855
   KEGG R04125

14. 10-Formyltetrahydrofolate amidohydrolase (MNXR2317_i), EC 3.5.1.10
   H2O + 10-formyltetrahydrofolate(2-) <-> H(+) + formate + (6S)-5,6,7,8-tetrahydrofolate  (intracellular)
   Genes: TIA2EST22_08540 or MetaCyc_GJTL_1699_MONOMER
   KEGG R00944

15. Formate:tetrahydrofolate ligase (ADP-forming) (MNXR2319_i), EC 3.5.4.9, 6.3.4.3
   ATP + formate + (6S)-5,6,7,8-tetrahydrofolate <-> 10-formyltetrahydrofolate(2-) + ADP + phosphate  (intracellular)
   Genes: TIA2EST22_00230 or TIA2EST22_08580 or TIA2EST22_08585 or MetaCyc_GJTL_45_MONOMER
   KEGG R00943

16. 5,10-Methenyltetrahydrofolate 5-hydrolase (decyclizing) (MNXR3641_i), EC 3.5.4.9, 6.3.4.3
   H2O + (6R)-5,10-methenyltetrahydrofolate <-> H(+) + 10-formyltetrahydrofolate(2-)  (intracellular)
   Genes: TIA2EST22_08560 or MetaCyc_GJTL_1703_MONOMER
   KEGG R01655

17. 10-Formyltetrahydrofolate:L-methionyl-tRNA N-formyltransferase (MNXR55425_i), EC 2.1.2.9
   (6S)-5,6,7,8-tetrahydrofolate + N-formylmethionyl-tRNA(fMet) <-> 10-formyltetrahydrofolate(2-) + Met-tRNA(Met)  (intracellular)
   Genes: TIA2EST22_05945
   KEGG R03940

18. R04326 (MNXR15637_i), EC 2.1.2.2
   H2O + N(1)-(5-phospho-D-ribosyl)glycinamide(1-) + (6R)-5,10-methenyltetrahydrofolate <-> 2 H(+) + N(2)-formyl-N(1)-(5-phospho-D-ribosyl)glycinamide(2-) + (6S)-5,6,7,8-tetrahydrofolate  (intracellular)
   Genes: TIA2EST22_08585
   KEGG R04326

19. 5,6,7,8-tetrahydrofolate:NAD+ oxidoreductase (MNXR14706_i), EC 1.5.1.3
   2 H(+) + 2 NADH(2-) + folate <-> (6S)-5,6,7,8-tetrahydrofolate + 2 NAD(+)  (intracellular)
   Genes: TIA2EST22_08195
   KEGG R00937

20. 5,10-methylenetetrahydrofolate:NAD+ oxidoreductase (MNXR3643_i), EC 1.5.1.15, 1.5.1.5
   (6R)-5,10-methylenetetrahydrofolate + NAD(+) <-> NADH(2-) + (6R)-5,10-methenyltetrahydrofolate  (intracellular)
   Genes: TIA2EST22_08560 or MetaCyc_GJTL_1703_MONOMER
   KEGG R01218

21. 5,10-methylenetetrahydrofolate:NADP+ oxidoreductase (MNXR3642_i), EC 1.5.1.5
   (6R)-5,10-methylenetetrahydrofolate + NADP(+) <-> (6R)-5,10-methenyltetrahydrofolate + NADPH  (intracellular)
   Genes: TIA2EST22_08560 or MetaCyc_GJTL_1703_MONOMER
   KEGG R01220

22. 5-Formyltetrahydrofolate cyclo-ligase (ADP-forming) (MNXR55443_i), EC 6.3.3.2
   H(+) + ATP + 5-Formyltetrahydrofolate <-> H(+) + (6R)-5,10-methenyltetrahydrofolate + ADP + phosphate  (intracellular)
   Genes: TIA2EST22_02460
   KEGG R02301

23. S-Aminomethyldihydrolipoylprotein:(6S)-tetrahydrofolate aminomethyltransferase (ammonia-forming) (MNXR55428_i), EC 2.1.2.10
   H2O + (6R)-5,10-methenyltetrahydrofolate <-> H(+) + 5-Formyltetrahydrofolate  (intracellular)
   Genes: TIA2EST22_03765
   KEGG R02300

24. 5,6,7,8-tetrahydrofolate:NADP+ oxidoreductase (MNXR14707_i), EC 1.5.1.3
   2 H(+) + 2 NADPH + folate <-> 2 NADP(+) + (6S)-5,6,7,8-tetrahydrofolate  (intracellular)
   Genes: TIA2EST22_08195
   KEGG R00940

25. 5,10-Methylenetetrahydrofolate:D-alanine 2-hydroxymethyltransferase (MNXR14750_i), EC 2.1.2.7
   D-alanine zwitterion + (6R)-5,10-methylenetetrahydrofolate + H2O <-> 2-methylserine zwitterion + (6S)-5,6,7,8-tetrahydrofolate  (intracellular)
   Genes: TIA2EST22_01855 or TIA2EST22_03765
   KEGG R01225

26. 5-Methyltetrahydrofolate:L-homocysteine S-methyltransferase (MNXR3495_i), EC 2.1.1.13, 2.1.1.14
   L-methionine zwitterion + (6S)-5,6,7,8-tetrahydrofolate <-> homocysteine zwitterion + 5-methyltetrahydrofolate(2-)  (intracellular)
   KEGG R00946

Genes: TIA2EST22_08585, TIA2EST22_00230, TIA2EST22_08580, MetaCyc_GJTL_1708_MONOMER, MetaCyc_GJTL_1707_MONOMER, TIA2EST22_08200, MetaCyc_GJTL_1633_MONOMER, TIA2EST22_01855, TIA2EST22_03765, MetaCyc_GJTL_357_MONOMER, TIA2EST22_08540, MetaCyc_GJTL_1699_MONOMER, TIA2EST22_08195, MetaCyc_GJTL_1632_MONOMER, TIA2EST22_03715, TIA2EST22_08560, MetaCyc_GJTL_1703_MONOMER, TIA2EST22_02460, TIA2EST22_05945, MetaCyc_GJTL_45_MONOMER